AGORA 1.03 Corynebacterium ureicelerivorans: Glycine, serine, alanine, and threonine metabolism
Organism: Corynebacterium ureicelerivorans
15 reactions and 21 genes.

1. aspartate kinase, irreversible (ASPKi)
   L-aspartate(1-) + ATP => 4-Phospho-L-aspartate + ADP  (cytosol)
   Genes: g.244935.CDS.291 or g.244935.CDS.1476

2. aspartate-semialdehyde dehydrogenase (ASAD), EC 1.2.1.11
   L-Aspartate 4-semialdehyde + NADP+ + phosphate <=> 4-Phospho-L-aspartate + H+ + NADPH  (cytosol)
   Genes: g.244935.CDS.584 or g.244935.CDS.584

3. choline dehydrogenase (CHOLD), EC 1.1.1, 1.1.1.1
   Choline + NAD+ => betaine aldehyde + H+ + NADH  (cytosol)
   Genes: g.244935.CDS.2092 or g.244935.CDS.772

4. homoserine dehydrogenase (NADH) (HSDx)
   L-homoserine + NAD+ <=> L-Aspartate 4-semialdehyde + H+ + NADH  (cytosol)
   Genes: g.244935.CDS.726 or g.244935.CDS.726

5. homoserine dehydrogenase (NADPH) (HSDy), EC 1.1.1.3
   L-homoserine + NADP+ <=> L-Aspartate 4-semialdehyde + H+ + NADPH  (cytosol)
   Genes: g.244935.CDS.726 or g.244935.CDS.726

6. homoserine kinase (HSK), EC 2.7.1.39
   ATP + L-homoserine => ADP + H+ + O-phosphonato-L-homoserine(2-)  (cytosol)
   Genes: g.244935.CDS.807

7. Threonine Synthase (THRS), EC 4.2.3.1
   H2O + O-phosphonato-L-homoserine(2-) => phosphate + L-threonine  (cytosol)
   Genes: g.244935.CDS.1587

8. L-Threonine Deaminase (THRD_L), EC 4.3.1.19
   L-threonine => 2-Oxobutanoate + Ammonium  (cytosol)
   Genes: g.244935.CDS.1791

9. 3-Phospho-D-glycerateNAD+ 2-oxidoreductase (PGCDr)
   3-Phospho-D-glycerate + NAD+ <=> 3-phosphonatooxypyruvate(3-) + H+ + NADH  (cytosol)
   Genes: g.244935.CDS.1193 or g.244935.CDS.1604

10. Phosphoserine Transaminase (PSERT), EC 2.6.1.52
   3-phosphonatooxypyruvate(3-) + L-glutamate(1-) => 2-Oxoglutarate + O-Phospho-L-serine  (cytosol)
   Genes: g.244935.CDS.147

11. Phosphoserine Phosphatase (L-Serine) (PSP_L), EC 3.1.3.3
   H2O + O-Phospho-L-serine => phosphate + L-serine  (cytosol)
   Genes: g.244935.CDS.767 or g.244935.CDS.344

12. Glycine Hydroxymethyltransferase, Reversible (GHMT2r), EC 2.1.2.1
   L-serine + 5,6,7,8-Tetrahydrofolate <=> Glycine + H2O + 5,10-Methylenetetrahydrofolate  (cytosol)
   Genes: g.244935.CDS.11

13. glycine-cleavage complex (GCCa), EC 1.4.4.2
   Glycine + H+ + Lipoylprotein => S-Aminomethyldihydrolipoylprotein + CO2  (cytosol)
   Genes: g.244935.CDS.1779

14. glycine cleavage complex (GCCb), EC 2.1.2.10
   S-Aminomethyldihydrolipoylprotein + 5,6,7,8-Tetrahydrofolate => Dihydrolipolprotein + 5,10-Methylenetetrahydrofolate + Ammonium  (cytosol)
   Genes: (g.244935.CDS.1215 and g.244935.CDS.1330) or g.244935.CDS.29

15. glycine-cleavage complex (GCCc), EC 1.8.1.4
   Dihydrolipolprotein + NAD+ => H+ + Lipoylprotein + NADH  (cytosol)
   Genes: (g.244935.CDS.731 or g.244935.CDS.470) or (g.244935.CDS.1215 and g.244935.CDS.1779) or (unknown gene and g.244935.CDS.1215 and unknown gene)

Genes: g.244935.CDS.584, g.244935.CDS.291, g.244935.CDS.1476, g.244935.CDS.2092, g.244935.CDS.772, g.244935.CDS.1779, g.244935.CDS.1215, g.244935.CDS.1330, g.244935.CDS.29, g.244935.CDS.731, g.244935.CDS.470, g.244935.CDS.11, g.244935.CDS.726, g.244935.CDS.807, g.244935.CDS.1193, g.244935.CDS.1604, g.244935.CDS.147, g.244935.CDS.767, g.244935.CDS.344, g.244935.CDS.1791, g.244935.CDS.1587